One subsystem of KBase model GCF_000304455.1, a genome-scale metabolic model of Cardinium endosymbiont cEper1 of Encarsia pergandiella: 15 reactions and 4 genes.
The model file names no subsystems; reactions are grouped by the subsystem or pathway that their identifiers have in BiGG, VMH, KEGG or MetaCyc, so a group may be only a fragment of its pathway.

- Dihydrolipoamide + Isobutyryl-CoA <-> CoA + S-(2-Methylpropionyl)-dihydrolipoamide in the cytosol. 2-methylpropanoyl-CoA:enzyme N6-(dihydrolipoyl)lysine S-(2-methylpropanoyl)transferase (EC 2.3.1.168), encoded by AL022_RS00775. KEGG R02662.
- Lipoamide + 2-Methyl-1-hydroxypropyl-TPP <-> TPP + S-(2-Methylpropionyl)-dihydrolipoamide in the cytosol. rxn07431 (EC 1.2.4.4), encoded by AL022_RS01175. KEGG R07600.
- TPP + H+ + 3MOP -> CO2 + 2-Methyl-1-hydroxybutyl-TPP in the cytosol. rxn07434 (EC 1.2.4.4), encoded by AL022_RS01175. KEGG R07603.
- Lipoamide + 2-Methyl-1-hydroxybutyl-TPP <-> TPP + S-(2-Methylbutanoyl)-dihydrolipoamide-E in the cytosol. rxn07435 (EC 1.2.4.4), encoded by AL022_RS01175. KEGG R07604.
- Lipoamide + 3-Methyl-1-hydroxybutyl-TPP <-> TPP + S-(3-Methylbutanoyl)-dihydrolipoamide-E in the cytosol. rxn07433 (EC 1.2.4.4), encoded by AL022_RS01175. KEGG R07602.
- TPP + H+ + 3-Methyl-2-oxobutanoate -> CO2 + 2-Methyl-1-hydroxypropyl-TPP in the cytosol. rxn07430 (EC 1.2.4.4), encoded by AL022_RS01175. KEGG R07599.
- TPP + H+ + 4MOP <-> CO2 + 3-Methyl-1-hydroxybutyl-TPP in the cytosol. rxn07432 (EC 1.2.4.4), encoded by AL022_RS01175. KEGG R07601.
- Dihydrolipoamide + Isovaleryl-CoA <-> CoA + S-(3-Methylbutanoyl)-dihydrolipoamide-E in the cytosol. 3-methylbutanoyl-CoA:enzyme N6-(dihydrolipoyl)lysine S-(3-methylbutanoyl)transferase (EC 2.3.1.168), encoded by AL022_RS00775. KEGG R04097.
- Dihydrolipoamide + 2-Methylbutyryl-CoA <-> CoA + S-(2-Methylbutanoyl)-dihydrolipoamide-E in the cytosol. (S)-2-methylbutanoyl-CoA:enzyme N6-(dihydrolipoyl)lysine S-(2-methylbutanoyl)transferase (EC 2.3.1.168), encoded by AL022_RS00775. KEGG R03174.
- H2O + NAD + L-Valine <-> NADH + NH3 + H+ + 3-Methyl-2-oxobutanoate in the cytosol. L-Valine:NAD+ oxidoreductase(deaminating) (EC 1.4.1.-, 1.4.1.23, 1.4.1.9), encoded by AL022_RS02910. KEGG R01434.
- H2O + Methacrylyl-CoA <-> (S)-3-Hydroxyisobutyryl-CoA in the cytosol. (S)-3-Hydroxyisobutyryl-CoA hydro-lyase (EC 4.2.1.17), encoded by AL022_RS02655. KEGG R04224.
- H2O + NAD + L-Leucine <-> NADH + NH3 + H+ + 4MOP in the cytosol. L-leucine:NAD+ oxidoreductase(deaminating) (EC 1.4.1.9), encoded by AL022_RS02910. KEGG R01088.
- 2-methyl-3-hydroxy-butyryl-CoA <-> H2O + Tiglyl-CoA in the cytosol. (2S,3S)-3-Hydroxy-2-methylbutanoyl-CoA hydro-liase (EC 4.2.1.17), encoded by AL022_RS02655. KEGG R04204.
- HMG-CoA -> H2O + 3-Methylglutaconyl-CoA in the cytosol. (S)-3-Hydroxy-3-methylglutaryl-CoA hydro-lyase (trans-3-methylglutaconyl-CoA-forming) (EC 4.2.1.18), no gene assigned. KEGG R02085.
- ADP + Phosphate + H+ + 3-Methylglutaconyl-CoA -> ATP + H2CO3 + Dimethylacryloyl-CoA in the cytosol. 3-Methylcrotonoyl-CoA:carbon-dioxide ligase (ADP-forming) (EC 6.4.1.4), no gene assigned. KEGG R04138.

Subsystem: Valine, leucine and isoleucine degradation